One subsystem of Model Exported from COBRA Toolbox (emilpaulitz/PCM), a genome-scale metabolic model of an organism or community that the file does not name: 9 reactions and 3 genes.

1. monogalactosyldiacylglycerol synthase, EC 2.4.1.46
   UDP-alpha-D-galactose [chloroplast] + [GL0201] DG(18:2(9Z,12Z)/18:2(9Z,12Z)) [chloroplastMembrane] => Uridine diphosphate [chloroplast] + H+, proton [chloroplast] + [GL0501] MGDG(18:2(9Z,12Z)/18:2(9Z,12Z)) [chloroplastMembrane]
   Evidence: PMID 11553816

2. omega-6 fatty acid desaturase, chloroplastic, EC 1.14.19.23
   O2, oxygen [chloroplast] + 2 H+, proton [chloroplast] + 2 Reduced ferredoxin [chloroplast] + [GL0501] MGDG(18:1(9Z)/18:2(9Z,12Z)) [chloroplastMembrane] => 2 H2O, water [chloroplast] + 2 Oxidized ferredoxin [chloroplast] + [GL0501] MGDG(18:2(9Z,12Z)/18:2(9Z,12Z)) [chloroplastMembrane]
   Genes: ATSus_1_4G38200

3. sn-2 acyl-lipid omega-3 desaturase, chloroplastic, EC 1.14.19.35
   O2, oxygen [chloroplast] + 2 H+, proton [chloroplast] + 2 Reduced ferredoxin [chloroplast] + [GL0501] MGDG(18:2(9Z,12Z)/18:2(9Z,12Z)) [chloroplastMembrane] => 2 H2O, water [chloroplast] + 2 Oxidized ferredoxin [chloroplast] + [GL0501] MGDG(18:2(9Z,12Z)_18:3(9Z,12Z,15Z)) [chloroplastMembrane]
   Genes: ATSus_1_3G20060 or ATSus_1_5G14330
   Evidence: PMID 15545277

4. sn-2 acyl-lipid omega-3 desaturase, chloroplastic, EC 1.14.19.35
   O2, oxygen [chloroplast] + 2 H+, proton [chloroplast] + 2 Reduced ferredoxin [chloroplast] + [GL0501] MGDG(18:2(9Z,12Z)_18:3(9Z,12Z,15Z)) [chloroplastMembrane] => 2 H2O, water [chloroplast] + 2 Oxidized ferredoxin [chloroplast] + [GL0501] MGDG(18:3(9Z,12Z,15Z)/18:3(9Z,12Z,15Z)) [chloroplastMembrane]
   Genes: ATSus_1_3G20060 or ATSus_1_5G14330
   Evidence: PMID 15545277

5. sn-2 acyl-lipid omega-3 desaturase, chloroplastic, EC 1.14.19.35
   O2, oxygen [chloroplast] + 2 H+, proton [chloroplast] + 2 Reduced ferredoxin [chloroplast] + [GL0501] MGDG(16:0/18:2(9Z,12Z)), eukaryotic [chloroplastMembrane] => 2 H2O, water [chloroplast] + 2 Oxidized ferredoxin [chloroplast] + [GL0501] MGDG(16:0/18:3(9Z,12Z,15Z)), eukaryotic [chloroplastMembrane]
   Genes: ATSus_1_3G20060 or ATSus_1_5G14330
   Evidence: PMID 15545277

6. omega-6 fatty acid desaturase, chloroplastic, EC 1.14.19.23
   O2, oxygen [chloroplast] + 2 H+, proton [chloroplast] + 2 Reduced ferredoxin [chloroplast] + [GL0501] DGDG(18:1(9Z)_18:2(9Z,12Z)) [chloroplastMembrane] => 2 H2O, water [chloroplast] + 2 Oxidized ferredoxin [chloroplast] + [GL0501] DGDG(18:2(9Z,12Z)/18:2(9Z,12Z)) [chloroplastMembrane]
   Genes: ATSus_1_4G38200

7. sn-2 acyl-lipid omega-3 desaturase, chloroplastic, EC 1.14.19.35
   O2, oxygen [chloroplast] + 2 H+, proton [chloroplast] + 2 Reduced ferredoxin [chloroplast] + [GL0501] DGDG(18:2(9Z,12Z)/18:2(9Z,12Z)) [chloroplastMembrane] => 2 H2O, water [chloroplast] + 2 Oxidized ferredoxin [chloroplast] + [GL0501] DGDG(18:2(9Z,12Z)_18:3(9Z,12Z,15Z)) [chloroplastMembrane]
   Genes: ATSus_1_3G20060 or ATSus_1_5G14330
   Evidence: PMID 15545277

8. sn-2 acyl-lipid omega-3 desaturase, chloroplastic, EC 1.14.19.35
   O2, oxygen [chloroplast] + 2 H+, proton [chloroplast] + 2 Reduced ferredoxin [chloroplast] + [GL0501] DGDG(18:2(9Z,12Z)_18:3(9Z,12Z,15Z)) [chloroplastMembrane] => 2 H2O, water [chloroplast] + 2 Oxidized ferredoxin [chloroplast] + [GL0501] DGDG(18:3(9Z,12Z,15Z)/18:3(9Z,12Z,15Z)) [chloroplastMembrane]
   Genes: ATSus_1_3G20060 or ATSus_1_5G14330
   Evidence: PMID 15545277

9. sn-2 acyl-lipid omega-3 desaturase, chloroplastic, EC 1.14.19.35
   O2, oxygen [chloroplast] + 2 H+, proton [chloroplast] + 2 Reduced ferredoxin [chloroplast] + [GL0501] DGDG(16:0/18:2(9Z,12Z)), eukaryotic [chloroplastMembrane] => 2 H2O, water [chloroplast] + 2 Oxidized ferredoxin [chloroplast] + [GL0501] DGDG(16:0/18:3(9Z,12Z,15Z)), eukaryotic [chloroplastMembrane]
   Genes: ATSus_1_3G20060 or ATSus_1_5G14330
   Evidence: PMID 15545277

Genes: ATSus_1_4G38200, ATSus_1_3G20060, ATSus_1_5G14330

Subsystem: galactolipid synthesis, eukaryotic pathway